Gut microbiome atlas model msp_0032: Glyoxylate and dicarboxylate metabolism
Organism: Alistipes onderdonkii (metagenomic species pangenome msp_0032)
8 reactions.
The model file names no subsystems; reactions are grouped by the subsystem or pathway that their identifiers have in BiGG, VMH, KEGG or MetaCyc, so a group may be only a fragment of its pathway.

1. hydrogen-peroxide:hydrogen-peroxide oxidoreductase, EC 1.11.1.6
   2 H2O2 -> 2 H2O + O2  (cytosol)

2. 4-Hydroxy-2-oxoglutarate glyoxylate-lyase, EC 4.1.3.16, 4.1.1.3, 4.1.2.14
   4-Hydroxy-2-oxoglutarate -> Pyruvate + Glyoxalate  (cytosol)

3. Glycolate:NAD+ oxidoreductase, EC 1.1.1.26, 1.1.1.29
   NADH + Glyoxalate + H+ -> NAD + Glycolate  (cytosol)

4. (S)-2-Hydroxy-acid:oxygen 2-oxidoreductase, EC 1.1.3.15
   O2 + Glycolate -> H2O2 + Glyoxalate  (cytosol)

5. glycine synthase, EC 2.1.2.10
   NAD + Glycine + Tetrahydrofolate <-> NADH + CO2 + NH3 + 5-10-Methylenetetrahydrofolate  (cytosol)

6. 2-Phosphoglycolate phosphohydrolase, EC 3.1.3.18
   H2O + 2-Phosphoglycolate -> Phosphate + H+ + Glycolate  (cytosol)

7. Glycol:NAD+ oxidoreductase, EC 1.1.1.77
   NAD + 1,2-Ethanediol <-> NADH + H+ + Glycolaldehyde  (cytosol)

8. glycolaldehyde:NAD+ oxidoreductase, EC 1.2.1.21
   H2O + NAD + Glycolaldehyde -> NADH + 2 H+ + Glycolate  (cytosol)